Fatty acid synthesis in Streptococcus salivarius JIM8777
Subsystem of Streptococcus salivarius JIM8777 (Bhagyasri20/ScRNA_seq), a genome-scale metabolic model of Streptococcus salivarius JIM8777. It holds 61 reactions and 3 genes.
The model file names no subsystems; reactions are grouped by the subsystem or pathway that their identifiers have in BiGG, VMH, KEGG or MetaCyc, so a group may be only a fragment of its pathway.

1. 10-methyl-undecanoyl-ACPmalonyl-[acyl-carrier-protein] C-acyltransferase (decarboxylating)
   10-methyl-undecanoyl-ACP + H+ + Malonyl-[acyl-carrier protein] -> 12-methyl-3-oxo-tridecanoyl-ACP + Acyl carrier protein + CO2  (cytosol)
   Genes: g.26457.CDS.215 and g.26457.CDS.776

2. 12-methyl-3-oxo-tridecanoyl-ACPNADP+ oxidoreductase
   12-methyl-3-oxo-tridecanoyl-ACP + H+ + NADPH <-> 12-methyl-3-hydroxy-tridecanoyl-ACP + NADP+  (cytosol)
   Genes: g.26457.CDS.324

3. 12-methyl-tridecanoyl-ACPmalonyl-[acyl-carrier-protein] C-acyltransferase (decarboxylating)
   12-methyl-tridecanoyl-ACP + H+ + Malonyl-[acyl-carrier protein] -> 14-methyl-3-oxo-pentadecanoyl-ACP + Acyl carrier protein + CO2  (cytosol)
   Genes: g.26457.CDS.776 and g.26457.CDS.215

4. 14-methyl-3-oxo-pentadecanoyl-ACPNADP+ oxidoreductase
   14-methyl-3-oxo-pentadecanoyl-ACP + H+ + NADPH <-> 14-methyl-3-hydroxy-pentadecanoyl-ACP + NADP+  (cytosol)
   Genes: g.26457.CDS.324

5. 2-methylpropionyl-ACPmalonyl-[acyl-carrier-protein] C-acyltransferase (decarboxylating)
   2-methylpropionyl-ACP,isobutyryl-ACP + H+ + Malonyl-[acyl-carrier protein] -> 4-methyl-3-oxo-pentanoyl-ACP + Acyl carrier protein + CO2  (cytosol)
   Genes: g.26457.CDS.215 and g.26457.CDS.776

6. 4-methyl-3-oxo-pentanoyl-ACPNADP+ oxidoreductase
   4-methyl-3-oxo-pentanoyl-ACP + H+ + NADPH <-> 4-methyl-3-hydroxy-pentanoyl-ACP + NADP+  (cytosol)
   Genes: g.26457.CDS.324

7. 3-methylbutanoyl-ACPmalonyl-[acyl-carrier-protein] C-acyltransferase (decarboxylating)
   3-methylbutanoyl-ACP,isovaleryl-ACP + H+ + Malonyl-[acyl-carrier protein] -> 5-methyl-3-oxo-hexanoyl-ACP + Acyl carrier protein + CO2  (cytosol)
   Genes: g.26457.CDS.215 and g.26457.CDS.776

8. 5-methyl-3-oxo-hexanoyl-ACPNADP+ oxidoreductase
   5-methyl-3-oxo-hexanoyl-ACP + H+ + NADPH <-> 5-methyl-3-hydroxy-hexanoyl-ACP + NADP+  (cytosol)
   Genes: g.26457.CDS.324

9. 5-methyl-3-hydroxy-hexanoyl-ACP hydro-lyase
   5-methyl-3-hydroxy-hexanoyl-ACP -> 5-methyl-trans-hex-2-enoyl-ACP + H2O  (cytosol)

10. 5-methyl-trans-hex-2-enoyl-ACPNAD+ oxidoreductase (A-specific)
   5-methyl-trans-hex-2-enoyl-ACP + H+ + NADH -> 5-methyl-hexanoyl-ACP + NAD+  (cytosol)

11. 5-methyl-hexanoyl-ACPmalonyl-[acyl-carrier-protein] C-acyltransferase (decarboxylating)
   5-methyl-hexanoyl-ACP + H+ + Malonyl-[acyl-carrier protein] -> 7-methyl-3-oxo-octanoyl-ACP + Acyl carrier protein + CO2  (cytosol)
   Genes: g.26457.CDS.215 and g.26457.CDS.776

12. 7-methyl-3-oxo-octanoyl-ACPNADP+ oxidoreductase
   7-methyl-3-oxo-octanoyl-ACP + H+ + NADPH <-> 7-methyl-3-hydroxy-octanoyl-ACP + NADP+  (cytosol)
   Genes: g.26457.CDS.324

13. 7-methyl-3-hydroxy-octanoyl-ACP hydro-lyase
   7-methyl-3-hydroxy-octanoyl-ACP -> 7-methyl-trans-oct-2-enoyl-ACP + H2O  (cytosol)

14. 7-methyl-trans-oct-2-enoyl-ACPNAD+ oxidoreductase (A-specific)
   7-methyl-trans-oct-2-enoyl-ACP + H+ + NADH -> 7-methyl-octanoyl-ACP + NAD+  (cytosol)

15. 7-methyl-octanoyl-ACPmalonyl-[acyl-carrier-protein] C-acyltransferase (decarboxylating)
   7-methyl-octanoyl-ACP + H+ + Malonyl-[acyl-carrier protein] -> 9-methyl-3-oxo-decanoyl-ACP + Acyl carrier protein + CO2  (cytosol)
   Genes: g.26457.CDS.215 and g.26457.CDS.776

16. 9-methyl-3-oxo-decanoyl-ACPNADP+ oxidoreductase
   9-methyl-3-oxo-decanoyl-ACP + H+ + NADPH <-> 9-methyl-3-hydroxy-decanoyl-ACP + NADP+  (cytosol)
   Genes: g.26457.CDS.324

17. 9-methyl-3-hydroxy-decanoyl-ACP hydro-lyase
   9-methyl-3-hydroxy-decanoyl-ACP -> 9-methyl-trans-dec-2-enoyl-ACP + H2O  (cytosol)

18. 9-methyl-trans-dec-2-enoyl-ACPNAD+ oxidoreductase (A-specific)
   9-methyl-trans-dec-2-enoyl-ACP + H+ + NADH -> 9-methyl-decanoyl-ACP + NAD+  (cytosol)

19. 9-methyl-decanoyl-ACPmalonyl-[acyl-carrier-protein] C-acyltransferase (decarboxylating)
   9-methyl-decanoyl-ACP + H+ + Malonyl-[acyl-carrier protein] -> 11-methyl-3-oxo-dodecanoyl-ACP + Acyl carrier protein + CO2  (cytosol)
   Genes: g.26457.CDS.215 and g.26457.CDS.776

20. 11-methyl-3-oxo-dodecanoyl-ACPNADP+ oxidoreductase
   11-methyl-3-oxo-dodecanoyl-ACP + H+ + NADPH <-> 11-methyl-3-hydroxy-dodecanoyl-ACP + NADP+  (cytosol)
   Genes: g.26457.CDS.324

21. 11-methyl-3-hydroxy-dodecanoyl-ACP hydro-lyase
   11-methyl-3-hydroxy-dodecanoyl-ACP -> 11-methyl-trans-dodec-2-enoyl-ACP + H2O  (cytosol)

22. 11-methyl-trans-dodec-2-enoyl-ACPNAD+ oxidoreductase (A-specific)
   11-methyl-trans-dodec-2-enoyl-ACP + H+ + NADH -> 11-methyl-dodecanoyl-ACP + NAD+  (cytosol)

23. 11-methyl-dodecanoyl-ACPmalonyl-[acyl-carrier-protein] C-acyltransferase (decarboxylating)
   11-methyl-dodecanoyl-ACP + H+ + Malonyl-[acyl-carrier protein] -> 13-methyl-3-oxo-tetra-decanoyl-ACP + Acyl carrier protein + CO2  (cytosol)
   Genes: g.26457.CDS.215 and g.26457.CDS.776

24. 13-methyl-3-oxo-tetra-decanoyl-ACPNADP+ oxidoreductase
   13-methyl-3-oxo-tetra-decanoyl-ACP + H+ + NADPH <-> 13-methyl-3-hydroxy-tetra-decanoyl-ACP + NADP+  (cytosol)
   Genes: g.26457.CDS.324

25. 13-methyl-3-hydroxy-tetra-decanoyl-ACP hydro-lyase
   13-methyl-3-hydroxy-tetra-decanoyl-ACP -> 13-methyl-trans-tetra-dec-2-enoyl-ACP + H2O  (cytosol)

26. 13-methyl-trans-tetra-dec-2-enoyl-ACPNAD+ oxidoreductase (A-specific)
   13-methyl-trans-tetra-dec-2-enoyl-ACP + H+ + NADH -> 13-methyl-tetra-decanoyl-ACP + NAD+  (cytosol)

27. 13-methyl-tetra-decanoyl-ACPmalonyl-[acyl-carrier-protein] C-acyltransferase (decarboxylating)
   13-methyl-tetra-decanoyl-ACP + H+ + Malonyl-[acyl-carrier protein] -> 15-methyl-3-oxo-hexa-decanoyl-ACP + Acyl carrier protein + CO2  (cytosol)
   Genes: g.26457.CDS.776 and g.26457.CDS.215

28. 15-methyl-3-oxo-hexa-decanoyl-ACPNADP+ oxidoreductase
   15-methyl-3-oxo-hexa-decanoyl-ACP + H+ + NADPH <-> 15-methyl-3-hydroxy-hexa-decanoyl-ACP + NADP+  (cytosol)
   Genes: g.26457.CDS.324

29. 15-methyl-3-hydroxy-hexa-decanoyl-ACP hydro-lyase
   15-methyl-3-hydroxy-hexa-decanoyl-ACP -> 15-methyl-trans-hexa-dec-2-enoyl-ACP + H2O  (cytosol)

30. 15-methyl-trans-hexa-dec-2-enoyl-ACPNAD+ oxidoreductase (A-specific)
   15-methyl-trans-hexa-dec-2-enoyl-ACP + H+ + NADH -> 15-methyl-hexa-decanoyl-ACP + NAD+  (cytosol)

31. 4-methyl-3-oxo-hexanoyl-ACPmalonyl-[acyl-carrier-protein] C-acyltransferase (decarboxylating)
   2-methylbutanoyl-ACP,2-methylbutyryl-ACP + H+ + Malonyl-[acyl-carrier protein] -> 4-methyl-3-oxo-hexanoyl-ACP + Acyl carrier protein + CO2  (cytosol)
   Genes: g.26457.CDS.776 and g.26457.CDS.215

32. 4-methyl-3-oxo-hexanoyl-ACPNADP+ oxidoreductase
   4-methyl-3-oxo-hexanoyl-ACP + H+ + NADPH <-> 4-methyl-3-hydroxy-hexanoyl-ACP + NADP+  (cytosol)
   Genes: g.26457.CDS.324

33. 4-methyl-3-hydroxy-hexanoyl-ACP hydro-lyase
   4-methyl-3-hydroxy-hexanoyl-ACP -> 4-methyl-trans-hex-2-enoyl-ACP + H2O  (cytosol)

34. 4-methyl-trans-hex-2-enoyl-ACPNAD+ oxidoreductase (A-specific)
   4-methyl-trans-hex-2-enoyl-ACP + H+ + NADH -> 4-methyl-hexanoyl-ACP + NAD+  (cytosol)

35. 4-methyl-hexanoyl-ACPmalonyl-[acyl-carrier-protein] C-acyltransferase (decarboxylating)
   4-methyl-hexanoyl-ACP + H+ + Malonyl-[acyl-carrier protein] -> 6-methyl-3-oxo-octanoyl-ACP + Acyl carrier protein + CO2  (cytosol)
   Genes: g.26457.CDS.776 and g.26457.CDS.215

36. 6-methyl-3-oxo-octanoyl-ACPNADP+ oxidoreductase
   6-methyl-3-oxo-octanoyl-ACP + H+ + NADPH <-> 6-methyl-3-hydroxy-octanoyl-ACP + NADP+  (cytosol)
   Genes: g.26457.CDS.324

37. 6-methyl-3-hydroxy-octanoyl-ACP hydro-lyase
   6-methyl-3-hydroxy-octanoyl-ACP -> 6-methyl-trans-oct-2-enoyl-ACP + H2O  (cytosol)

38. 6-methyl-trans-oct-2-enoyl-ACPNAD+ oxidoreductase (A-specific)
   6-methyl-trans-oct-2-enoyl-ACP + H+ + NADH -> 6-methyl-octanoyl-ACP + NAD+  (cytosol)

39. 6-methyl-octanoyl-ACPmalonyl-[acyl-carrier-protein] C-acyltransferase (decarboxylating)
   6-methyl-octanoyl-ACP + H+ + Malonyl-[acyl-carrier protein] -> 8-methyl-3-oxo-decanoyl-ACP + Acyl carrier protein + CO2  (cytosol)
   Genes: g.26457.CDS.776 and g.26457.CDS.215

40. 8-methyl-3-oxo-decanoyl-ACPNADP+ oxidoreductase
   8-methyl-3-oxo-decanoyl-ACP + H+ + NADPH <-> 8-methyl-3-hydroxy-decanoyl-ACP + NADP+  (cytosol)
   Genes: g.26457.CDS.324

41. 8-methyl-3-hydroxy-decanoyl-ACP hydro-lyase
   8-methyl-3-hydroxy-decanoyl-ACP -> 8-methyl-trans-dec-2-enoyl-ACP + H2O  (cytosol)

42. 8-methyl-trans-dec-2-enoyl-ACPNAD+ oxidoreductase (A-specific)
   8-methyl-trans-dec-2-enoyl-ACP + H+ + NADH -> 8-methyl-decanoyl-ACP + NAD+  (cytosol)

43. 8-methyl-decanoyl-ACPmalonyl-[acyl-carrier-protein] C-acyltransferase (decarboxylating)
   8-methyl-decanoyl-ACP + H+ + Malonyl-[acyl-carrier protein] -> 10-methyl-3-oxo-dodecanoyl-ACP + Acyl carrier protein + CO2  (cytosol)
   Genes: g.26457.CDS.776 and g.26457.CDS.215

44. 10-methyl-3-oxo-dodecanoyl-ACPNADP+ oxidoreductase
   10-methyl-3-oxo-dodecanoyl-ACP + H+ + NADPH <-> 10-methyl-3-hydroxy-dodecanoyl-ACP + NADP+  (cytosol)
   Genes: g.26457.CDS.324

45. 10-methyl-3-hydroxy-dodecanoyl-ACP hydro-lyase
   10-methyl-3-hydroxy-dodecanoyl-ACP -> 10-methyl-trans-dodec-2-enoyl-ACP + H2O  (cytosol)

46. 10-methyl-trans-dodec-2-enoyl-ACPNAD+ oxidoreductase (A-specific)
   10-methyl-trans-dodec-2-enoyl-ACP + H+ + NADH -> 10-methyl-dodecanoyl-ACP + NAD+  (cytosol)

47. 10-methyl-dodecanoyl-ACPmalonyl-[acyl-carrier-protein] C-acyltransferase (decarboxylating)
   10-methyl-dodecanoyl-ACP + H+ + Malonyl-[acyl-carrier protein] -> 12-methyl-3-oxo-tetra-decanoyl-ACP + Acyl carrier protein + CO2  (cytosol)
   Genes: g.26457.CDS.215 and g.26457.CDS.776

48. 12-methyl-3-oxo-tetra-decanoyl-ACPNADP+ oxidoreductase
   12-methyl-3-oxo-tetra-decanoyl-ACP + H+ + NADPH <-> 12-methyl-3-hydroxy-tetra-decanoyl-ACP + NADP+  (cytosol)
   Genes: g.26457.CDS.324

49. 12-methyl-3-hydroxy-tetra-decanoyl-ACP hydro-lyase
   12-methyl-3-hydroxy-tetra-decanoyl-ACP -> 12-methyl-trans-tetra-dec-2-enoyl-ACP + H2O  (cytosol)

50. 12-methyl-trans-tetra-dec-2-enoyl-ACPNAD+ oxidoreductase (A-specific)
   12-methyl-trans-tetra-dec-2-enoyl-ACP + H+ + NADH -> 12-methyl-tetra-decanoyl-ACP + NAD+  (cytosol)

51. 12-methyl-tetra-decanoyl-ACPmalonyl-[acyl-carrier-protein] C-acyltransferase (decarboxylating)
   12-methyl-tetra-decanoyl-ACP + H+ + Malonyl-[acyl-carrier protein] -> 14-methyl-3-oxo-hexa-decanoyl-ACP + Acyl carrier protein + CO2  (cytosol)
   Genes: g.26457.CDS.776 and g.26457.CDS.215

52. 14-methyl-3-oxo-hexa-decanoyl-ACPNADP+ oxidoreductase
   14-methyl-3-oxo-hexa-decanoyl-ACP + H+ + NADPH <-> 14-methyl-3-hydroxy-hexa-decanoyl-ACP + NADP+  (cytosol)
   Genes: g.26457.CDS.324

53. 14-methyl-3-hydroxy-hexa-decanoyl-ACP hydro-lyase
   14-methyl-3-hydroxy-hexa-decanoyl-ACP -> 14-methyl-trans-hexa-dec-2-enoyl-ACP + H2O  (cytosol)

54. 14-methyl-trans-hexa-dec-2-enoyl-ACPNAD+ oxidoreductase (A-specific)
   14-methyl-trans-hexa-dec-2-enoyl-ACP + H+ + NADH -> 14-methyl-hexa-decanoyl-ACP + NAD+  (cytosol)

55. 4-methyl-pentanoyl-ACPmalonyl-[acyl-carrier-protein] C-acyltransferase (decarboxylating)
   4-methyl-pentanoyl-ACP + H+ + Malonyl-[acyl-carrier protein] -> 6-methyl-3-oxo-heptanoyl-ACP + Acyl carrier protein + CO2  (cytosol)
   Genes: g.26457.CDS.776 and g.26457.CDS.215

56. 6-methyl-3-oxo-heptanoyl-ACPNADP+ oxidoreductase
   6-methyl-3-oxo-heptanoyl-ACP + H+ + NADPH <-> 6-methyl-3-hydroxy-heptanoyl-ACP + NADP+  (cytosol)
   Genes: g.26457.CDS.324

57. 6-methyl-heptanoyl-ACPmalonyl-[acyl-carrier-protein] C-acyltransferase (decarboxylating)
   6-methyl-heptanoyl-ACP + H+ + Malonyl-[acyl-carrier protein] -> 8-methyl-3-oxo-nonanoyl-ACP + Acyl carrier protein + CO2  (cytosol)
   Genes: g.26457.CDS.215 and g.26457.CDS.776

58. 8-methyl-3-oxo-nonanoyl-ACPNADP+ oxidoreductase
   8-methyl-3-oxo-nonanoyl-ACP + H+ + NADPH <-> 8-methyl-3-hydroxy-nonanoyl-ACP + NADP+  (cytosol)
   Genes: g.26457.CDS.324

59. 8-methyl-nonanoyl-ACPmalonyl-[acyl-carrier-protein] C-acyltransferase (decarboxylating)
   8-methyl-nonanoyl-ACP + H+ + Malonyl-[acyl-carrier protein] -> 10-methyl-3-oxo-undecanoyl-ACP + Acyl carrier protein + CO2  (cytosol)
   Genes: g.26457.CDS.215 and g.26457.CDS.776

60. 10-methyl-3-oxo-undecanoyl-ACPNADP+ oxidoreductase
   10-methyl-3-oxo-undecanoyl-ACP + H+ + NADPH <-> 10-methyl-3-hydroxy-undecanoyl-ACP + NADP+  (cytosol)
   Genes: g.26457.CDS.324

61. Fatty acid biosynthesis (n-C18:0)
   Acetoacetyl-ACP + 23 H+ + 7 Malonyl-[acyl-carrier protein] + 16 NADPH -> 7 Acyl carrier protein + 7 CO2 + 8 H2O + 16 NADP+ + Octadecanoyl-ACP (n-C18:0ACP)  (cytosol)
   MetaNetX MNXR204359

Genes: g.26457.CDS.324, g.26457.CDS.215, g.26457.CDS.776